Pathway: Biosynthesis of nucleotide sugars - Vibrio antiquarius
KEGG pathway vex01250
Organism: Vibrio antiquarius (Prokaryotes > Bacteria > other Gammaproteobacteria > Vibrio)
Genes are placed on KEGG's reference pathway by orthology. The organism may not use every step.
Class: Pathway map

UDP-MurNAc biosynthesis, Fru-6P => UDP-MurNAc (module M00995, complete in this genome)
1. D-Fructose 6-phosphate => D-Glucosamine 6-phosphate. L-Glutamine + D-Fructose 6-phosphate <=> L-Glutamate + D-Glucosamine 6-phosphate (R00768, EC 2.6.1.16). Catalysed by glutamine---fructose-6-phosphate transaminase (isomerizing): VEA_001643.
2. D-Glucosamine 6-phosphate => alpha-D-Glucosamine 1-phosphate. alpha-D-Glucosamine 1-phosphate <=> D-Glucosamine 6-phosphate (R02060, EC 5.4.2.10). Catalysed by phosphoglucosamine mutase: VEA_002605.
3. alpha-D-Glucosamine 1-phosphate => N-Acetyl-alpha-D-glucosamine 1-phosphate. Acetyl-CoA + alpha-D-Glucosamine 1-phosphate <=> CoA + N-Acetyl-alpha-D-glucosamine 1-phosphate (R05332, EC 2.3.1.157). Catalysed by bifunctional UDP-N-acetylglucosamine pyrophosphorylase / glucosamine-1-phosphate N-acetyltransferase: VEA_002032.
4. N-Acetyl-alpha-D-glucosamine 1-phosphate => UDP-N-acetyl-alpha-D-glucosamine. UTP + N-Acetyl-alpha-D-glucosamine 1-phosphate <=> Diphosphate + UDP-N-acetyl-alpha-D-glucosamine (R00416, EC 2.7.7.23). Catalysed by bifunctional UDP-N-acetylglucosamine pyrophosphorylase / glucosamine-1-phosphate N-acetyltransferase: VEA_002032.
5. UDP-N-acetyl-alpha-D-glucosamine => UDP-N-acetyl-3-(1-carboxyvinyl)-D-glucosamine. Phosphoenolpyruvate + UDP-N-acetyl-alpha-D-glucosamine <=> UDP-N-acetyl-3-(1-carboxyvinyl)-D-glucosamine + Orthophosphate (R00660, EC 2.5.1.7). Catalysed by UDP-N-acetylglucosamine 1-carboxyvinyltransferase: VEA_002415.
6. UDP-N-acetyl-3-(1-carboxyvinyl)-D-glucosamine => UDP-N-acetylmuramate. UDP-N-acetylmuramate + NAD+ <=> UDP-N-acetyl-3-(1-carboxyvinyl)-D-glucosamine + NADH + H+ (R03191, EC 1.3.1.98). Catalysed by UDP-N-acetylmuramate dehydrogenase: VEA_002162. Alternatively: UDP-N-acetylmuramate + NADP+ <=> UDP-N-acetyl-3-(1-carboxyvinyl)-D-glucosamine + NADPH + H+ (R03192, EC 1.3.1.98). Catalysed by UDP-N-acetylmuramate dehydrogenase: VEA_002162.

ADP-LDmanHep biosynthesis, sedoheptulose-7P => ADP-LDmanHep (module M00064, complete in this genome)
1. Sedoheptulose 7-phosphate <=> D-glycero-beta-D-manno-Heptose 7-phosphate (R05645, EC 5.3.1.28). Catalysed by D-sedoheptulose 7-phosphate isomerase: VEA_002778.
2. D-glycero-beta-D-manno-Heptose 7-phosphate => D-glycero-beta-D-manno-Heptose 1,7-bisphosphate. ATP + D-glycero-beta-D-manno-Heptose 7-phosphate <=> ADP + D-glycero-beta-D-manno-Heptose 1,7-bisphosphate (R05646, EC 2.7.1.167). Catalysed by D-beta-D-heptose 7-phosphate kinase / D-beta-D-heptose 1-phosphate adenosyltransferase: VEA_004523.
3. D-glycero-beta-D-manno-Heptose 1,7-bisphosphate => D-glycero-beta-D-manno-Heptose 1-phosphate. D-glycero-beta-D-manno-Heptose 1,7-bisphosphate + H2O <=> D-glycero-beta-D-manno-Heptose 1-phosphate + Orthophosphate (R05647, EC 3.1.3.82). Catalysed by D-glycero-D-manno-heptose 1,7-bisphosphate phosphatase: VEA_004237.
4. D-glycero-beta-D-manno-Heptose 1-phosphate => ADP-D-glycero-beta-D-manno-heptose. ATP + D-glycero-beta-D-manno-Heptose 1-phosphate <=> Diphosphate + ADP-D-glycero-beta-D-manno-heptose (R05644, EC 2.7.7.70). Catalysed by D-beta-D-heptose 7-phosphate kinase / D-beta-D-heptose 1-phosphate adenosyltransferase: VEA_004523.
5. ADP-D-glycero-beta-D-manno-heptose <=> ADP-L-glycero-beta-D-manno-heptose (R05176, EC 5.1.3.20). Catalysed by ADP-L-glycero-D-manno-heptose 6-epimerase: VEA_001792.

UDP-GalNAcA biosynthesis, UDP-GlcNAc => UDP-GalNAcA (module M01036, complete in this genome)
1. UDP-N-acetyl-alpha-D-glucosamine => UDP-N-acetyl-2-amino-2-deoxy-D-glucuronate. UDP-N-acetyl-alpha-D-glucosamine + 2 NAD+ + H2O <=> UDP-N-acetyl-2-amino-2-deoxy-D-glucuronate + 2 NADH + 2 H+ (R00421, EC 1.1.1.136). Catalysed by UDP-N-acetyl-D-glucosamine/UDP-N-acetyl-D-galactosamine dehydrogenase: VEA_001773.
2. UDP-N-acetyl-2-amino-2-deoxy-D-glucuronate <=> UDP-N-acetyl-D-galactosaminuronic acid (R08706, EC 5.1.3.45). Catalysed by UDP-N-acetylglucosamine/UDP-N-acetyl-alpha-D-glucosaminouronate 4-epimerase: VEA_001772.
3. From the substrate of step 1: UDP-N-acetyl-alpha-D-glucosamine <=> UDP-N-acetyl-D-galactosamine (R00418, EC 5.1.3.7). Catalysed by UDP-N-acetylglucosamine/UDP-N-acetyl-alpha-D-glucosaminouronate 4-epimerase: VEA_001772.
4. UDP-N-acetyl-D-galactosamine => UDP-N-acetyl-D-galactosaminuronic acid. UDP-N-acetyl-D-galactosamine + 2 NAD+ + H2O <=> UDP-N-acetyl-D-galactosaminuronic acid + 2 NADH + 2 H+ (R06894, EC 1.1.1.-). Catalysed by UDP-N-acetyl-D-glucosamine/UDP-N-acetyl-D-galactosamine dehydrogenase: VEA_001773.

UDP-Gal biosynthesis, Gal => UDP-Gal (module M00554, complete in this genome)
1. alpha-D-Galactose => alpha-D-Galactose 1-phosphate. ATP + alpha-D-Galactose <=> ADP + alpha-D-Galactose 1-phosphate (R01092, EC 2.7.1.6). Catalysed by galactokinase: VEA_002662.
2. alpha-D-Galactose 1-phosphate => UDP-alpha-D-galactose. UDP-glucose + alpha-D-Galactose 1-phosphate <=> D-Glucose 1-phosphate + UDP-alpha-D-galactose (R00955, EC 2.7.7.12). Catalysed by UDPglucose--hexose-1-phosphate uridylyltransferase: VEA_002661.

CMP-KDO biosynthesis, ribulose-5P => CMP-KDO (module M00063, partly present)
1. D-Ribulose 5-phosphate => D-Arabinose 5-phosphate. D-Arabinose 5-phosphate <=> D-Ribulose 5-phosphate (R01530, EC 5.3.1.13). Catalysed by arabinose-5-phosphate isomerase: VEA_001785, VEA_002407.
2. D-Arabinose 5-phosphate => 3-Deoxy-D-manno-octulosonate 8-phosphate. 3-Deoxy-D-manno-octulosonate 8-phosphate + Orthophosphate <=> Phosphoenolpyruvate + D-Arabinose 5-phosphate + H2O (R03254, EC 2.5.1.55). Catalysed by 2-dehydro-3-deoxyphosphooctonate aldolase (KDO 8-P synthase): VEA_001776, VEA_004199.
3. 3-Deoxy-D-manno-octulosonate 8-phosphate => 3-Deoxy-D-manno-octulosonate. Reaction R03350. No gene is listed for this step.
4. 3-Deoxy-D-manno-octulosonate => CMP-3-deoxy-D-manno-octulosonate. CTP + 3-Deoxy-D-manno-octulosonate <=> Diphosphate + CMP-3-deoxy-D-manno-octulosonate (R03351, EC 2.7.7.38). Catalysed by 3-deoxy-manno-octulosonate cytidylyltransferase (CMP-KDO synthetase): VEA_001777, VEA_003984.

dTDP-D-Fuc4NAc biosynthesis, Glc-1P => dTDP-D-Fuc4NAc (module M01025, partly present)
1. D-Glucose 1-phosphate => dTDP-glucose. dTTP + D-Glucose 1-phosphate <=> Diphosphate + dTDP-glucose (R02328, EC 2.7.7.24). Catalysed by glucose-1-phosphate thymidylyltransferase: VEA_001807.
2. dTDP-glucose => dTDP-4-oxo-6-deoxy-D-glucose. dTDP-glucose <=> dTDP-4-oxo-6-deoxy-D-glucose + H2O (R06513, EC 4.2.1.46). Catalysed by dTDP-glucose 4,6-dehydratase: VEA_001808.
3. dTDP-4-oxo-6-deoxy-D-glucose => dTDP-4-amino-4,6-dideoxy-D-galactose. dTDP-4-amino-4,6-dideoxy-D-galactose + 2-Oxoglutarate <=> dTDP-4-oxo-6-deoxy-D-glucose + L-Glutamate (R04438, EC 2.6.1.59). Catalysed by dTDP-4-amino-4,6-dideoxygalactose transaminase: VEA_001805.
4. dTDP-4-amino-4,6-dideoxy-D-galactose => dTDP-4-acetamido-4,6-dideoxy-alpha-D-galactose. Reaction R10142. No gene is listed for this step.

UDP-Glc biosynthesis, Glc => UDP-Glc (module M00549, partly present)
1. alpha-D-Glucose => alpha-D-Glucose 6-phosphate. Reaction R01786 or R02189. No gene is listed for this step.
2. alpha-D-Glucose 6-phosphate => D-Glucose 1-phosphate. D-Glucose 1-phosphate <=> alpha-D-Glucose 6-phosphate (R00959, EC 5.4.2.2). Catalysed by phosphoglucomutase: VEA_004120.
3. D-Glucose 1-phosphate => UDP-glucose. UTP + D-Glucose 1-phosphate <=> Diphosphate + UDP-glucose (R00289, EC 2.7.7.9). Catalysed by UTP--glucose-1-phosphate uridylyltransferase: VEA_002361.

GDP-DDmanHep biosynthesis, sedoheptulose-7P => GDP-DDmanHep (module M01028, partly present)
1. Sedoheptulose 7-phosphate <=> D-glycero-alpha-D-manno-Heptose 7-phosphate (R09769, EC 5.3.1.28). Catalysed by D-sedoheptulose 7-phosphate isomerase: VEA_002778.
2. D-glycero-alpha-D-manno-Heptose 7-phosphate => D-glycero-alpha-D-manno-Heptose 1,7-bisphosphate. Reaction R09770. No gene is listed for this step.
3. D-glycero-alpha-D-manno-Heptose 1,7-bisphosphate => D-glycero-alpha-D-manno-Heptose 1-phosphate. D-glycero-alpha-D-manno-Heptose 1,7-bisphosphate + H2O <=> D-glycero-alpha-D-manno-Heptose 1-phosphate + Orthophosphate (R09771, EC 3.1.3.83). Catalysed by D-glycero-D-manno-heptose 1,7-bisphosphate phosphatase: VEA_004237.
4. D-glycero-alpha-D-manno-Heptose 1-phosphate => GDP-D-glycero-alpha-D-manno-heptose. Reaction R09772. No gene is listed for this step.

GDP-Man biosynthesis, Fru-6P => GDP-Man (module M01000, partly present)
1. D-Fructose 6-phosphate <=> D-Mannose 6-phosphate. D-Mannose 6-phosphate <=> D-Fructose 6-phosphate (R00772, EC 5.3.1.8). Catalysed by mannose-6-phosphate isomerase: VEA_000088, VEA_001304.
2. D-Mannose 6-phosphate <=> D-Mannose 1-phosphate (R01818, EC 5.4.2.8). Catalysed by phosphomannomutase: VEA_001444.
3. D-Mannose 1-phosphate => GDP-mannose. Reaction R00885. No gene is listed for this step.

Further reactions
- UDP-N-acetyl-alpha-D-glucosamine => UDP-2-acetamido-4-dehydro-2,6-dideoxyglucose. UDP-N-acetyl-alpha-D-glucosamine <=> UDP-2-acetamido-4-dehydro-2,6-dideoxyglucose + H2O (R10266, EC 4.2.1.135). Catalysed by UDP-N-acetylglucosamine 4,6-dehydratase: VEA_001764.
- 1,6-Anhydro-N-acetyl-beta-muramate => N-Acetylmuramic acid 6-phosphate. ATP + 1,6-Anhydro-N-acetyl-beta-muramate + H2O <=> ADP + N-Acetylmuramic acid 6-phosphate (R12755, EC 2.7.1.170). Catalysed by anhydro-N-acetylmuramic acid kinase: VEA_004408.
- UDP-glucose => UDP-glucuronate. UDP-glucose + H2O + 2 NAD+ <=> UDP-glucuronate + 2 NADH + 2 H+ (R00286, EC 1.1.1.22). Catalysed by UDPglucose 6-dehydrogenase: VEA_001761.
- N-Acetyl-D-glucosamine => N-Acetyl-D-glucosamine 6-phosphate. ATP + N-Acetyl-D-glucosamine <=> ADP + N-Acetyl-D-glucosamine 6-phosphate (R01201, EC 2.7.1.59). Catalysed by N-acetylglucosamine kinase: VEA_003510.
- UDP-glucose <=> UDP-alpha-D-galactose (R00291, EC 5.1.3.2). Catalysed by UDP-glucose 4-epimerase: VEA_000160, VEA_002660.
- D-Glucose 1-phosphate => ADP-glucose. ATP + D-Glucose 1-phosphate <=> Diphosphate + ADP-glucose (R00948, EC 2.7.7.27). Catalysed by glucose-1-phosphate adenylyltransferase: VEA_000209, VEA_003947.
- alpha-D-Glucose 6-phosphate <=> D-Fructose 6-phosphate (R13199, EC 5.3.1.9). Catalysed by glucose-6-phosphate isomerase: VEA_002341.
- D-Fructose => D-Fructose 6-phosphate. ATP + D-Fructose <=> ADP + D-Fructose 6-phosphate (R00760, EC 2.7.1.4). Catalysed by fructokinase: VEA_000598.

Modules complete in this genome
- ADP-LDmanHep biosynthesis, sedoheptulose-7P => ADP-LDmanHep (M00064)
- UDP-Gal biosynthesis, Gal => UDP-Gal (M00554)
- UDP-GlcNAc biosynthesis, prokaryotes, Fru-6P => UDP-GlcNAc (M00909)
- UDP-MurNAc biosynthesis, Fru-6P => UDP-MurNAc (M00995)
- UDP-GalNAcA biosynthesis, UDP-GlcNAc => UDP-GalNAcA (M01036)
